SRR9205921.asm1 (Gibbons-Lab/2021_microbiome_course_data): Vitamin B6 metabolism
Organism: an organism or community that the file does not name
3 reactions and 2 genes.
The model file names no subsystems; reactions are grouped by the subsystem or pathway that their identifiers have in BiGG, VMH, KEGG or MetaCyc, so a group may be only a fragment of its pathway.

1. Pyridoxamine-pyruvic transaminase
   Pyridoxamine + Pyruvate ⇌ L-Alanine + Pyridoxal  (cytosol)

2. Pyridoxine:NADP+ 4-oxidoreductase, EC 1.1.1.65
   H+ + NADPH + Pyridoxal → NADP+ + Pyridoxine  (cytosol)
   Genes: k141_2_18

3. Pyridoxine oxidase, EC 1.1.3.12, 1.4.3.5
   O2 + Pyridoxine → Hydrogen peroxide + Pyridoxal  (cytosol)
   Genes: k141_139_11

Genes: k141_139_11, k141_2_18